One subsystem of CP026386 (sDiegoMart/coralme), a genome-scale metabolic model of an organism or community that the file does not name: 68 reactions and 41 genes.
The model file names no subsystems; reactions are grouped by the subsystem or pathway that their identifiers have in BiGG, VMH, KEGG or MetaCyc, so a group may be only a fragment of its pathway.

- H2O + AMP -> Adenine + Alpha-D-Ribose 5-phosphate in the cytosol. AMP nucleosidase (EC 3.2.2.4), encoded by G_PA14_12490 [C3F42_13955].
- Adenine + 5-Phospho-alpha-D-ribose 1-diphosphate -> AMP + Diphosphate in the cytosol. Adenine phosphoribosyltransferase (EC 2.4.2.7, 2.4.2.8), encoded by G_PA14_44500 [C3F42_07030].
- Phosphate + Adenosine <-> Adenine + Alpha-D-Ribose 1-phosphate in the cytosol. Purine-nucleoside phosphorylase (Adenosine) (EC 2.4.2.1), encoded by G_PA14_44140 [C3F42_06940].
- Phosphate + Uridine <-> Uracil + Alpha-D-Ribose 1-phosphate in the cytosol. Pyrimidine-nucleoside phosphorylase (uracil) (EC 2.4.2.2, 2.4.2.3), encoded by G_PA14_44140 [C3F42_06940].
- Phosphate + Deoxyuridine <-> 2-Deoxy-D-ribose 1-phosphate + Uracil in the cytosol. Deoxyuridine phosphorylase (EC 2.4.2.4, 2.4.2.2, 2.4.2.3, 2.4.2.1), encoded by G_PA14_44140 [C3F42_06940].
- 5-Phospho-alpha-D-ribose 1-diphosphate + Uracil -> Diphosphate + UMP in the cytosol. Uracil phosphoribosyltransferase (EC 2.4.2.9), encoded by G_PA14_61470 [C3F42_12785] or G_PA14_05270 [C3F42_20095].
- H2O + UMP -> Phosphate + Uridine in the cytosol. 5'-nucleotidase (UMP) (EC 3.1.3.5), encoded by G_PA14_17450 [C3F42_23655].
- ATP + UMP <-> ADP + UDP in the cytosol. UMP kinase (EC 2.7.4.14, 2.7.4.22, 2.7.4.4), encoded by G_PA14_17080 [C3F42_23525].
- H2O + P1,P4-Bis(5'-adenosyl) tetraphosphate -> 2 ADP + 2 H+ in the cytosol. Ap4A hydrolase (EC 3.6.1.41), encoded by G_PA14_07700 [C3F42_15030].
- ATP + H2O + H+ -> Ammonium + ITP in the cytosol. ATP amine hydrolysis (spontaneous) (EC 3.5.4.18, 3.5.4.17), encoded by G_PA_s0001 [PA_s0001].
- H2O + ITP -> H+ + Diphosphate + IMP in the cytosol. Nucleoside triphosphate pyrophosphorylase (itp) (EC 3.6.1.-, 3.6.1.8, 3.6.1.9, 3.6.1.66), encoded by G_PA14_05050 [C3F42_19570].
- H2O + IMP -> Phosphate + Inosine in the cytosol. 5'-nucleotidase (IMP) (EC 3.1.3.5, 3.1.3.99), encoded by G_PA14_17450 [C3F42_23655].
- H2O + Inosine -> Hypoxanthine + D-Ribose in the cytosol. Inosine hydrolase (EC 3.2.2.1, 3.2.2.2, 3.2.2.8), encoded by G_PA14_01760 [C3F42_28190].
- H2O + NAD+ + Hypoxanthine -> H+ + NADH + Xanthine in the cytosol. Hypoxanthine dehydrogenase (EC 1.17.1.4), encoded by G_PA14_44740 [C3F42_07105] and G_PA14_44710 [C3F42_07100] and G_PA14_44760 [C3F42_07110].
- H2O + NAD+ + Xanthine -> H+ + NADH + Urate in the cytosol. Xanthine dehydrogenase (EC 1.17.1.4), encoded by G_PA14_44740 [C3F42_07105] and G_PA14_44710 [C3F42_07100] and G_PA14_44760 [C3F42_07110].
- 5-Phospho-alpha-D-ribose 1-diphosphate + Xanthine -> Diphosphate + Xanthosine 5'-phosphate in the cytosol. Xanthine phosphoribosyltransferase (EC 2.4.2.22, 2.4.2.8), encoded by G_PA14_61460 [C3F42_12780] or G_PA14_69940 [C3F42_16490].
- H2O + Xanthosine 5'-phosphate -> Phosphate + Xanthosine in the cytosol. 5'-nucleotidase (XMP) (EC 3.1.3.5), encoded by G_PA14_17450 [C3F42_23655].
- H2O + Xanthosine -> D-Ribose + Xanthine in the cytosol. Xanthosine hydrolase (EC 3.2.2.1), encoded by G_PA14_01760 [C3F42_28190].
- 5-Phospho-alpha-D-ribose 1-diphosphate + Hypoxanthine -> Diphosphate + IMP in the cytosol. Hypoxanthine phosphoribosyltransferase (Hypoxanthine) (EC 2.4.2.8), encoded by G_PA14_61460 [C3F42_12780].
- 2 H+ + Carbamate -> Ammonium + CO2 in the cytosol. Carbamate deaminase (EC 4.2.1.104, 3.5.1.110), encoded by G_PA_s0001 [PA_s0001].
- ATP + CMP <-> ADP + CDP in the cytosol. Cytidylate kinase (CMP) (EC 2.7.4.14, 2.7.4.25), encoded by G_PA14_23320 [C3F42_08825].
- ATP + CDP <-> ADP + CTP in the cytosol. Nucleoside-diphosphate kinase (ATP:CDP) (EC 2.7.4.6), encoded by G_PA14_14820 [C3F42_22570].
- H2O + CTP -> H+ + Diphosphate + CMP in the cytosol. Nucleoside triphosphate pyrophosphorylase (ctp) (EC 3.6.1.65, 3.6.1.8, 3.6.1.9), encoded by G_PA14_52160 [C3F42_24520].
- Reduced thioredoxin + CDP -> H2O + Oxidized thioredoxin + DCDP in the cytosol. Ribonucleoside-diphosphate reductase (CDP) (EC 1.17.4.1), encoded by G_PA14_49470 [C3F42_24380] and G_PA14_49460 [C3F42_24385] and G_PA14_69200 [C3F42_16015].
- ATP + DCMP <-> ADP + DCDP in the cytosol. Cytidylate kinase (dCMP) (EC 2.7.4.13, 2.7.4.14, 2.7.4.25), encoded by G_PA14_23320 [C3F42_08825].
- ATP + DCDP <-> ADP + DCTP in the cytosol. Nucleoside-diphosphate kinase (ATP:dCDP) (EC 2.7.4.6), encoded by G_PA14_14820 [C3F42_22570].
- H2O + H+ + DCTP -> Ammonium + DUTP in the cytosol. DCTP deaminase (EC 3.5.4.13, 3.6.1.23), encoded by G_PA14_19090 [C3F42_24000].
- H2O + DUTP -> H+ + Diphosphate + DUMP in the cytosol. DUTP diphosphatase (EC 3.6.1.-, 3.6.1.23, 3.6.1.9), encoded by G_PA14_70260 [C3F42_17990].
- H2O + DUMP -> Phosphate + Deoxyuridine in the cytosol. 5'-nucleotidase (dUMP) (EC 3.1.3.5, 3.1.3.89), encoded by G_PA14_17450 [C3F42_23655].
- DUMP + 5,10-Methylenetetrahydrofolate -> 7,8-Dihydrofolate + DTMP in the cytosol. Thymidylate synthase (EC 2.1.1.45), encoded by G_PA14_04480 [PA14_04480].
- ATP + DTMP <-> ADP + DTDP in the cytosol. DTMP kinase (EC 2.7.4.12, 2.7.4.13, 2.7.4.9), encoded by G_PA14_25740 [C3F42_07430].
- ATP + DTDP <-> ADP + DTTP in the cytosol. Nucleoside-diphosphate kinase (ATP:dTDP) (EC 2.7.4.6), encoded by G_PA14_14820 [C3F42_22570].
- H2O + DTMP -> Phosphate + Thymidine in the cytosol. 5'-nucleotidase (dTMP) (EC 3.1.3.35, 3.1.3.5, 3.1.3.89), encoded by G_PA14_17450 [C3F42_23655].
- ATP + DUDP <-> ADP + DUTP in the cytosol. Nucleoside-diphosphate kinase (ATP:dUDP) (EC 2.7.4.6), encoded by G_PA14_14820 [C3F42_22570].
- ATP + DAMP <-> ADP + DADP in the cytosol. Deoxyadenylate kinase (EC 2.7.4.11, 2.7.4.13, 2.7.4.3), encoded by G_PA14_16700 [C3F42_23695].
- ATP + DADP <-> ADP + DATP in the cytosol. Nucleoside-diphosphate kinase (ATP:dADP) (EC 2.7.4.6), encoded by G_PA14_14820 [C3F42_22570].
- 2 GTP -> 2 Diphosphate + Cyclic diguanosine monophosphate in the cytosol. Diguanylate cyclase (EC 2.7.7.65), encoded by G_PA14_16500 [C3F42_10510] or G_PA14_42220 [C3F42_02495].
- H2O + H+ + GTP -> Ammonium + XTP in the cytosol. GTP amine hydrolysis (spontaneous), encoded by G_PA_s0001 [PA_s0001].
- H2O + XTP -> H+ + Diphosphate + Xanthosine 5'-phosphate in the cytosol. Nucleoside triphosphate pyrophosphorylase (xtp) (EC 3.6.1.-, 3.6.1.66), encoded by G_PA14_05050 [C3F42_19570].
- GTP -> Diphosphate + 3',5'-Cyclic GMP in the cytosol. Guanylate cyclase (EC 4.6.1.1, 4.6.1.2, 2.7.7.65), encoded by G_PA14_45930 [C3F42_16150] or G_PA14_42220 [C3F42_02495] or G_PA14_16500 [C3F42_10510].
- H2O + 3',5'-Cyclic GMP -> H+ + GMP in the cytosol. 3',5'-cyclic-nucleotide phosphodiesterase (EC 3.1.4.35, 3.1.4.17), encoded by G_PA14_53140 [C3F42_08880] or G_PA14_56790 [C3F42_11560].
- ATP + GMP <-> ADP + GDP in the cytosol. Guanylate kinase (GMP:ATP) (EC 2.7.4.8), encoded by G_PA14_70440 [C3F42_17945].
- H2O + GMP -> Phosphate + Guanosine in the cytosol. 5'-nucleotidase (GMP) (EC 3.1.3.5), encoded by G_PA14_17450 [C3F42_23655].
- H2O + H+ + Guanine -> Ammonium + Xanthine in the cytosol. Guanine deaminase (EC 3.5.4.3), encoded by G_PA14_44770 [C3F42_07115].
- 5-Phospho-alpha-D-ribose 1-diphosphate + Guanine -> Diphosphate + GMP in the cytosol. Guanine phosphoribosyltransferase (EC 2.4.2.22, 2.4.2.7, 2.4.2.8), encoded by G_PA14_61460 [C3F42_12780].
- H2O + 5-Phosphoguanylyl(3->5)guanosine -> H+ + 2 GMP in the cytosol. Linear diguanylate phosphodiesterase, encoded by G_PA14_60870 [C3F42_13130].
- ATP + GDP <-> ADP + GTP in the cytosol. Nucleoside-diphosphate kinase (ATP:GDP) (EC 2.7.4.6), encoded by G_PA14_14820 [C3F42_22570].
- ATP + UDP <-> ADP + UTP in the cytosol. Nucleoside-diphosphate kinase (ATP:UDP) (EC 2.7.4.6), encoded by G_PA14_14820 [C3F42_22570].
- H2O + UTP -> H+ + Diphosphate + UMP in the cytosol. Nucleoside triphosphate pyrophosphorylase (utp) (EC 3.6.1.8, 3.6.1.9), encoded by G_PA14_52160 [C3F42_24520] or G_PA14_58110 [C3F42_11755].
- ATP + H+ + Nicotinate D-ribonucleotide <-> Diphosphate + Deamino-NAD+ in the cytosol. Nicotinate-nucleotide adenylyltransferase (EC 2.7.7.1, 2.7.7.18), encoded by G_PA14_12020 [C3F42_14100].
- H2O + DCMP -> Phosphate + Deoxycytidine in the cytosol. 5'-nucleotidase (dCMP) (EC 3.1.3.5, 3.1.3.89), encoded by G_PA14_17450 [C3F42_23655].
- H2O + CMP -> Phosphate + Cytidine in the cytosol. 5'-nucleotidase (CMP) (EC 3.1.3.5, 3.1.3.91), encoded by G_PA14_17450 [C3F42_23655].
- H2O + DAMP -> Phosphate + Deoxyadenosine in the cytosol. 5'-nucleotidase (dAMP) (EC 3.1.3.5, 3.1.3.89), encoded by G_PA14_17450 [C3F42_23655].
- H2O + H+ + Deoxyadenosine -> Ammonium + Deoxyinosine in the cytosol. Deoxyadenosine deaminase (EC 3.5.4.4), encoded by G_PA14_01830 [C3F42_21685].
- H2O + AMP -> Phosphate + Adenosine in the cytosol. 5'-nucleotidase (AMP) (EC 3.1.3.5), encoded by G_PA14_17450 [C3F42_23655].
- H2O + H+ + Adenosine -> Ammonium + Inosine in the cytosol. Adenosine deaminase (EC 3.5.4.4), encoded by G_PA14_01830 [C3F42_21685].
- ATP + H2O -> H+ + AMP + Diphosphate in the cytosol. Nucleoside triphosphate pyrophosphorylase (atp) (EC 3.6.1.8, 3.6.1.9), encoded by G_PA14_52160 [C3F42_24520].
- NADH + Peroxyaminoacrylate -> H2O + NAD+ + 3-Aminoacrylate in the cytosol. Peroxyaminoacrylate reductase, encoded by G_PA14_70480 [C3F42_17910].
- H2O + H+ + 3-Aminoacrylate -> Ammonium + Malonate semialdehyde in the cytosol. 3-aminoacrylate hydrolase (EC 3.5.1.-), encoded by G_PA14_24610 [C3F42_27455].
- ADP + Reduced thioredoxin -> H2O + DADP + Oxidized thioredoxin in the cytosol. Ribonucleoside-diphosphate reductase (ADP) (EC 1.17.4.1), encoded by G_PA14_49470 [C3F42_24380] and G_PA14_49460 [C3F42_24385] and G_PA14_69200 [C3F42_16015].
- GDP + Reduced thioredoxin -> H2O + DGDP + Oxidized thioredoxin in the cytosol. Ribonucleoside-diphosphate reductase (GDP) (EC 1.17.4.1), encoded by G_PA14_49470 [C3F42_24380] and G_PA14_49460 [C3F42_24385] and G_PA14_69200 [C3F42_16015].
- ATP + DGMP <-> ADP + DGDP in the cytosol. Deoxyguanylate kinase (dGMP:ATP) (EC 2.7.4.12, 2.7.4.13, 2.7.4.8), encoded by G_PA14_70440 [C3F42_17945].
- ATP + DGDP <-> ADP + DGTP in the cytosol. Nucleoside-diphosphate kinase (ATP:dGDP) (EC 2.7.4.6), encoded by G_PA14_14820 [C3F42_22570].
- H2O + DGTP -> Inorganic triphosphate + Deoxyguanosine in the cytosol. Nucleoside triphosphate tripolyhydrolase (EC 3.1.5.1), encoded by G_PA14_24730 [C3F42_06790].
- H2O + DGTP -> H+ + Diphosphate + DGMP in the cytosol. Nucleoside triphosphate pyrophosphorylase (dgtp) (EC 3.6.1.-, 3.6.1.19, 3.6.1.9, 3.6.1.8), encoded by G_PA14_52160 [C3F42_24520].
- H2O + DGMP -> Phosphate + Deoxyguanosine in the cytosol. 5'-nucleotidase (dGMP) (EC 3.1.3.5, 3.1.3.89), encoded by G_PA14_17450 [C3F42_23655].
- UDP + Reduced thioredoxin -> H2O + Oxidized thioredoxin + DUDP in the cytosol. Ribonucleoside-diphosphate reductase (UDP) (EC 1.17.4.1), encoded by G_PA14_49470 [C3F42_24380] and G_PA14_49460 [C3F42_24385] and G_PA14_69200 [C3F42_16015].
- H2O + GTP -> H+ + Diphosphate + GMP in the cytosol. Nucleoside triphosphate pyrophosphorylase (gtp) (EC 3.6.1.-, 3.6.1.8, 3.6.1.9), encoded by G_PA14_52160 [C3F42_24520].

Genes: G_PA14_24610, G_PA14_01830, G_PA14_44500, G_PA14_12490, G_PA14_07700, G_PA_s0001, G_PA14_23320, G_PA14_16700, G_PA14_19090, G_PA14_70440, G_PA14_16500, G_PA14_42220, G_PA14_25740, G_PA14_44140, G_PA14_70260, G_PA14_45930, G_PA14_44770, G_PA14_61460, G_PA14_44740, G_PA14_44710, G_PA14_44760, G_PA14_01760, G_PA14_60870, G_PA14_14820, G_PA14_12020, G_PA14_17450, G_PA14_05050, G_PA14_52160, G_PA14_24730, G_PA14_53140, G_PA14_56790, G_PA14_70480, G_PA14_49470, G_PA14_49460, G_PA14_69200, G_PA14_04480, G_PA14_17080, G_PA14_69940, G_PA14_61470, G_PA14_05270, G_PA14_58110

Subsystem: Nucleotide Salvage Pathway